AGORA2 Shigella flexneri 2930 71: Histidine metabolism
Organism: Shigella flexneri 2930 71
12 reactions and 9 genes.

1. ATP phosphoribosyltransferase (ATPPRT), EC 2.4.2.17
   ATP + 5-Phospho-alpha-D-ribose 1-diphosphate → Diphosphate + 1-(5-Phosphoribosyl)-ATP  (cytosol)
   Genes: 766159.3.2473_1.peg

2. phosphoribosyl-ATP pyrophosphatase (PRATPP), EC 3.6.1.31
   Water + 1-(5-Phosphoribosyl)-ATP → proton + Diphosphate + 1-(5-Phosphoribosyl)-AMP  (cytosol)
   Genes: 766159.3.2480_5_4.peg

3. phosphoribosyl-AMP cyclohydrolase (PRAMPC), EC 3.5.4.19
   Water + 1-(5-Phosphoribosyl)-AMP → 1-(5-Phosphoribosyl)-5-[(5-phosphoribosylamino)methylideneamino]imidazole-4-carboxamide  (cytosol)
   Genes: 766159.3.2480_5_4.peg

4. 1-(5-phosphoribosyl)-5-[(5-phosphoribosylamino)methylideneamino)imidazole-4-carboxamide isomerase (PRMICI), EC 5.3.1.16
   1-(5-Phosphoribosyl)-5-[(5-phosphoribosylamino)methylideneamino]imidazole-4-carboxamide ⇌ 5-[(5-phospho-1-deoxyribulos-1-ylamino)methylideneamino]-1-(5-phosphoribosyl)imidazole-4-carboxamide  (cytosol)
   Genes: 766159.3.2478_6.peg

5. Imidazole-glycerol-3-phosphate synthase (IG3PS), EC 2.4.2.-
   L-glutamine + 5-[(5-phospho-1-deoxyribulos-1-ylamino)methylideneamino]-1-(5-phosphoribosyl)imidazole-4-carboxamide → 5-Amino-1-(5-Phospho-D-ribosyl)imidazole-4-carboxamide + D-erythro-1-(Imidazol-4-yl)glycerol 3-phosphate + L-glutamate + proton  (cytosol)
   Genes: 766159.3.2477_7.peg

6. imidazoleglycerol-phosphate dehydratase (IGPDH), EC 4.2.1.19
   D-erythro-1-(Imidazol-4-yl)glycerol 3-phosphate → Water + 3-(Imidazol-4-yl)-2-oxopropyl phosphate  (cytosol)
   Genes: 766159.3.2476_11_8.peg

7. Histidinol-phosphate aminotransferase (EC 2.6.1.9) (HSTPTr)
   2-Oxoglutarate + L-Histidinol phosphate ⇌ L-glutamate + 3-(Imidazol-4-yl)-2-oxopropyl phosphate  (cytosol)
   Genes: 766159.3.2475_9.peg

8. histidinol-phosphatase (HISTP), EC 3.1.3.15
   Water + L-Histidinol phosphate → L-Histidinol + hydrogenphosphate  (cytosol)
   Genes: 766159.3.2476_11_8.peg

9. histidinol dehydrogenase (HISTD), EC 1.1.1.23
   Water + L-Histidinol + 2 Nicotinamide adenine dinucleotide → 3 proton + L-histidine + 2 Nicotinamide adenine dinucleotide - reduced  (cytosol)
   Genes: 766159.3.2474_15.peg

10. L-histidinol:NAD+ oxidoreductase (HISTDOX)
   L-Histidinol + Nicotinamide adenine dinucleotide ⇌ proton + L-Histidinal + Nicotinamide adenine dinucleotide - reduced  (cytosol)
   Genes: SF293071_RS10160

11. L-histidinal:NAD+ oxidoreductase (HISTLOX)
   Water + L-Histidinal + Nicotinamide adenine dinucleotide → 2 proton + L-histidine + Nicotinamide adenine dinucleotide - reduced  (cytosol)
   Genes: SF293071_RS10160

12. iad[c] amidohydrolase (INHINDH), EC 3.5.1.4
   Water + Indole-3-acetamide → indole-3-acetate + Ammonium  (cytosol)
   Genes: SF293071_RS18510